Histidine metabolism - Staphylococcus aureus subsp. aureus T0131 (MRSA)
KEGG pathway sut00340
Organism: Staphylococcus aureus subsp. aureus T0131 (MRSA) (Prokaryotes > Bacteria > Bacilli > Staphylococcus)
The steps and any description are KEGG's general ones. This genome's genes are matched to them by orthology.
Class: Metabolism > Amino acid metabolism

Histidine degradation, histidine => N-formiminoglutamate => glutamate (module M00045, complete in this genome):
Step 1: L-Histidine => Urocanate. L-Histidine <=> Urocanate + Ammonia (R01168, EC 4.3.1.3). Catalysed by histidine ammonia-lyase: SAT0131_00008.
Step 2: Urocanate => 4-Imidazolone-5-propanoate. 4-Imidazolone-5-propanoate <=> Urocanate + H2O (R02914, EC 4.2.1.49). Catalysed by urocanate hydratase: SAT0131_02515.
Step 3: 4-Imidazolone-5-propanoate => N-Formimino-L-glutamate. 4-Imidazolone-5-propanoate + H2O <=> N-Formimino-L-glutamate (R02288, EC 3.5.2.7). Catalysed by imidazolonepropionase: SAT0131_02514.
Step 4: N-Formimino-L-glutamate => N-Formyl-L-glutamate. Reaction R02286. No gene is listed for this step.
Step 5: N-Formyl-L-glutamate => L-Glutamate. Reaction R00525. No gene is listed for this step.
- Alternative to steps 4-5: N-Formimino-L-glutamate => L-Glutamate. N-Formimino-L-glutamate + H2O <=> L-Glutamate + Formamide (R02285, EC 3.5.3.8). Catalysed by formiminoglutamase: SAT0131_02518.

Histidine biosynthesis, PRPP => histidine (module M00026, partly present):
Step 1: 5-Phospho-alpha-D-ribose 1-diphosphate <=> 1-(5-Phospho-D-ribosyl)-ATP. 1-(5-Phospho-D-ribosyl)-ATP + Diphosphate <=> ATP + 5-Phospho-alpha-D-ribose 1-diphosphate (R01071, EC 2.4.2.17). Catalysed by ATP phosphoribosyltransferase: SAT0131_02958.
Step 2: 1-(5-Phospho-D-ribosyl)-ATP => Phosphoribosyl-AMP. 1-(5-Phospho-D-ribosyl)-ATP + H2O <=> Phosphoribosyl-AMP + Diphosphate (R04035, EC 3.6.1.31). Catalysed by phosphoribosyl-AMP cyclohydrolase / phosphoribosyl-ATP pyrophosphohydrolase: SAT0131_02951.
Step 3: Phosphoribosyl-AMP => 5-(5-Phospho-D-ribosylaminoformimino)-1-(5-phosphoribosyl)-imidazole-4-carboxamide. Phosphoribosyl-AMP + H2O <=> 5-(5-Phospho-D-ribosylaminoformimino)-1-(5-phosphoribosyl)-imidazole-4-carboxamide (R04037, EC 3.5.4.19). Catalysed by phosphoribosyl-AMP cyclohydrolase / phosphoribosyl-ATP pyrophosphohydrolase: SAT0131_02951.
Step 4: 5-(5-Phospho-D-ribosylaminoformimino)-1-(5-phosphoribosyl)-imidazole-4-carboxamide <=> N-(5'-Phospho-D-1'-ribulosylformimino)-5-amino-1-(5''-phospho-D-ribosyl)-4-imidazolecarboxamide (R04640, EC 5.3.1.16). Catalysed by phosphoribosylformimino-5-aminoimidazole carboxamide ribotide isomerase: SAT0131_02953.
Step 5: N-(5'-Phospho-D-1'-ribulosylformimino)-5-amino-1-(5''-phospho-D-ribosyl)-4-imidazolecarboxamide => D-erythro-1-(Imidazol-4-yl)glycerol 3-phosphate. N-(5'-Phospho-D-1'-ribulosylformimino)-5-amino-1-(5''-phospho-D-ribosyl)-4-imidazolecarboxamide + L-Glutamine <=> D-erythro-1-(Imidazol-4-yl)glycerol 3-phosphate + 1-(5'-Phosphoribosyl)-5-amino-4-imidazolecarboxamide + L-Glutamate (R04558, EC 4.3.2.10). Catalysed by imidazole glycerol-phosphate synthase subunit HisF: SAT0131_02952; imidazole glycerol-phosphate synthase subunit HisH: SAT0131_02954.
Step 6: D-erythro-1-(Imidazol-4-yl)glycerol 3-phosphate => 3-(Imidazol-4-yl)-2-oxopropyl phosphate. D-erythro-1-(Imidazol-4-yl)glycerol 3-phosphate <=> 3-(Imidazol-4-yl)-2-oxopropyl phosphate + H2O (R03457, EC 4.2.1.19). Catalysed by imidazoleglycerol-phosphate dehydratase: SAT0131_02955.
Step 7: 3-(Imidazol-4-yl)-2-oxopropyl phosphate <=> L-Histidinol phosphate. L-Histidinol phosphate + 2-Oxoglutarate <=> 3-(Imidazol-4-yl)-2-oxopropyl phosphate + L-Glutamate (R03243, EC 2.6.1.9). Catalysed by histidinol-phosphate aminotransferase: SAT0131_00793, SAT0131_02956.
Step 8: L-Histidinol phosphate => L-Histidinol. Reaction R03013. No gene is listed for this step.
Step 9: L-Histidinol => L-Histidinal. L-Histidinol + NAD+ <=> L-Histidinal + NADH + H+ (R03012, EC 1.1.1.23). Catalysed by histidinol dehydrogenase: SAT0131_02957.
Step 10: L-Histidinal => L-Histidine. L-Histidinal + H2O + NAD+ <=> L-Histidine + NADH + H+ (R01163, EC 1.1.1.23). Catalysed by histidinol dehydrogenase: SAT0131_02957.

Further reactions:
- Imidazole-4-acetaldehyde => Imidazole-4-acetate. Imidazole-4-acetaldehyde + NAD+ + H2O <=> Imidazole-4-acetate + NADH + H+ (R04065, EC 1.2.1.3). Catalysed by aldehyde dehydrogenase (NAD+): SAT0131_00158, SAT0131_02285.

Modules complete in this genome:
- Histidine degradation, histidine => N-formiminoglutamate => glutamate (M00045)
